# Quorum sensing - Moraxella sp. K23
KEGG pathway morx02024
Organism: Moraxella sp. K23 (Prokaryotes > Bacteria > other Gammaproteobacteria > Moraxella)
Projected from a reference pathway through KEGG orthologs, so not all of it need apply to this organism.
Only part of this genome's gene assignments is listed here.
Class: Cellular Processes > Cellular community - prokaryotes

Quorum sensing (QS) is a regulatory system that allows bacteria to share information about cell density and adjust gene expression accordingly. All QS bacteria produce and release chemical signal molecules called autoinducers (AIs) that increase in concentration as a function of cell density. The most commonly studied AIs belong to one of the following three categories: acylated homoserine lactones, also referred to as AI-1, used by Gram-negative bacteria; peptide signals, used by Gram-positive bacteria; and AI-2, used by both Gram-negative and Gram-positive bacteria. QS can be divided into at least 4 steps: production of AIs by the bacterial cell; release of AIs, either actively or passively, into the surrounding environment; recognition of AIs by specific receptors; and leading to changes in gene regulation once they exceed a threshold concentration. The processes controlled by QS include virulence, competence, conjugation, antibiotic production, motility, sporulation, and biofilm formation.

[Interactions and regulation (reference wiring, genes placed by orthology)]
qseC activates qseB by phosphorylation.

[Genes]
ribA (MOXK23_03970): GTP cyclohydrolase II [K01497; EC 3.5.4.25]
MOXK23_10550: 3-deoxy-7-phosphoheptulonate synthase [K01626; EC 2.5.1.54]
trpE (MOXK23_15750): anthranilate synthase component I [K01657; EC 4.1.3.27]
MOXK23_01710: long-chain-fatty-acid--CoA ligase [K01897; EC 6.2.1.3]
MOXK23_02770: AMP-binding protein [K01897; EC 6.2.1.3]
secA (MOXK23_04030): preprotein translocase subunit SecA [K03070; EC 7.4.2.8]
secB (MOXK23_06740): preprotein translocase subunit SecB [K03071]
secE (MOXK23_14680): preprotein translocase subunit SecE [K03073]
secG (MOXK23_18450): preprotein translocase subunit SecG [K03075]
secY (MOXK23_03720): preprotein translocase subunit SecY [K03076]
ffh (MOXK23_01830): signal recognition particle subunit SRP54 [K03106; EC 3.6.5.4]
ftsY (MOXK23_11960): fused signal recognition particle receptor [K03110]
yajC (MOXK23_10020): preprotein translocase subunit YajC [K03210]
yidC (MOXK23_21170): YidC/Oxa1 family membrane protein insertase [K03217]
hfq (MOXK23_13170): host factor-I protein [K03666]
qseC (MOXK23_02310): two-component system, OmpR family, sensor histidine kinase QseC [K07645; EC 2.7.13.3]
qseB (MOXK23_02320): two-component system, OmpR family, response regulator QseB [K07666]
ribD (MOXK23_21140): diaminohydroxyphosphoribosylaminopyrimidine deaminase / 5-amino-6-(5-phosphoribosylamino)uracil reductase [K11752; EC 3.5.4.26, 1.1.1.193]
adeK (MOXK23_14010): outer membrane protein, multidrug efflux system [K18139]
